# 2-Oxocarboxylic acid metabolism - Pseudarthrobacter defluvii
KEGG pathway pdel01210
Organism: Pseudarthrobacter defluvii (Prokaryotes > Bacteria > Actinomycetota > Pseudarthrobacter)
The steps and any description are KEGG's general ones. This genome's genes are matched to them by orthology.
Only part of this genome's gene assignments is listed here.
Class: Pathway map

## Valine/isoleucine biosynthesis, pyruvate => valine / 2-oxobutanoate => isoleucine (module M00019, complete in this genome)
1) Pyruvate => (S)-2-Acetolactate. (S)-2-Acetolactate + CO2 <=> 2 Pyruvate (R00226, EC 2.2.1.6). Catalysed by acetolactate synthase I/II/III large subunit: JCQ34_04095, JCQ34_11460; acetolactate synthase I/III small subunit: ilvN (JCQ34_11455).
2) (S)-2-Acetolactate <=> 3-Hydroxy-3-methyl-2-oxobutanoic acid (R05071, EC 1.1.1.86). Catalysed by ketol-acid reductoisomerase: ilvC (JCQ34_11450).
3) 3-Hydroxy-3-methyl-2-oxobutanoic acid => (R)-2,3-Dihydroxy-3-methylbutanoate. (R)-2,3-Dihydroxy-3-methylbutanoate + NADP+ <=> 3-Hydroxy-3-methyl-2-oxobutanoic acid + NADPH + H+ (R04440, EC 1.1.1.86). Catalysed by ketol-acid reductoisomerase: ilvC.
- Alternative to steps 2-3: (S)-2-Acetolactate => (R)-2,3-Dihydroxy-3-methylbutanoate. (R)-2,3-Dihydroxy-3-methylbutanoate + NADP+ <=> (S)-2-Acetolactate + NADPH + H+ (R04439, EC 1.1.1.86). Catalysed by ketol-acid reductoisomerase: ilvC.
4) (R)-2,3-Dihydroxy-3-methylbutanoate => 3-Methyl-2-oxobutanoic acid. (R)-2,3-Dihydroxy-3-methylbutanoate <=> 3-Methyl-2-oxobutanoic acid + H2O (R04441, EC 4.2.1.9). Catalysed by dihydroxy-acid dehydratase: ilvD (JCQ34_11465), ilvD (JCQ34_16595).
5) 3-Methyl-2-oxobutanoic acid <=> L-Valine. L-Valine + 2-Oxoglutarate <=> 3-Methyl-2-oxobutanoic acid + L-Glutamate (R01214, EC 2.6.1.42). Catalysed by branched-chain amino acid aminotransferase: JCQ34_11420.
6) New starting compound: 2-Oxobutanoate => (S)-2-Aceto-2-hydroxybutanoate. Pyruvate + 2-Oxobutanoate <=> (S)-2-Aceto-2-hydroxybutanoate + CO2 (R08648, EC 2.2.1.6). Catalysed by acetolactate synthase I/II/III large subunit: JCQ34_04095, JCQ34_11460; acetolactate synthase I/III small subunit: ilvN.
7) (S)-2-Aceto-2-hydroxybutanoate <=> (R)-3-Hydroxy-3-methyl-2-oxopentanoate (R05069, EC 1.1.1.86). Catalysed by ketol-acid reductoisomerase: ilvC.
8) (R)-3-Hydroxy-3-methyl-2-oxopentanoate => (R)-2,3-Dihydroxy-3-methylpentanoate. (R)-2,3-Dihydroxy-3-methylpentanoate + NADP+ <=> (R)-3-Hydroxy-3-methyl-2-oxopentanoate + NADPH + H+ (R05068, EC 1.1.1.86). Catalysed by ketol-acid reductoisomerase: ilvC.
9) (R)-2,3-Dihydroxy-3-methylpentanoate => (S)-3-Methyl-2-oxopentanoic acid. (R)-2,3-Dihydroxy-3-methylpentanoate <=> (S)-3-Methyl-2-oxopentanoic acid + H2O (R05070, EC 4.2.1.9). Catalysed by dihydroxy-acid dehydratase: ilvD.
10) (S)-3-Methyl-2-oxopentanoic acid <=> L-Isoleucine. L-Isoleucine + 2-Oxoglutarate <=> (S)-3-Methyl-2-oxopentanoic acid + L-Glutamate (R02199, EC 2.6.1.42). Catalysed by branched-chain amino acid aminotransferase: JCQ34_11420.

## Citrate cycle, first carbon oxidation, oxaloacetate => 2-oxoglutarate (module M00010, complete in this genome)
1) Oxaloacetate + Acetyl-CoA => Citrate. Citrate + CoA <=> Acetyl-CoA + H2O + Oxaloacetate (R00351, EC 2.3.3.1, 2.3.3.5). Catalysed by citrate synthase: JCQ34_12810; 2-methylcitrate synthase: JCQ34_07335.
2) Citrate => Isocitrate. Citrate <=> cis-Aconitate + H2O (R01325, EC 4.2.1.3). Catalysed by aconitate hydratase A / 2-methylisocitrate dehydratase: JCQ34_07925. Then: Isocitrate <=> cis-Aconitate + H2O (R01900, EC 4.2.1.3). Catalysed by aconitate hydratase A / 2-methylisocitrate dehydratase: JCQ34_07925. Alternatively: Citrate <=> Isocitrate (R01324, EC 4.2.1.3). Catalysed by aconitate hydratase A / 2-methylisocitrate dehydratase: JCQ34_07925.
3) Isocitrate => 2-Oxoglutarate. Isocitrate + NADP+ <=> Oxalosuccinate + NADPH + H+ (R01899, EC 1.1.1.42). Catalysed by isocitrate dehydrogenase: JCQ34_05420. Then: Oxalosuccinate <=> 2-Oxoglutarate + CO2 (R00268, EC 1.1.1.42). Catalysed by isocitrate dehydrogenase: JCQ34_05420. Alternatively: Isocitrate + NADP+ <=> 2-Oxoglutarate + CO2 + NADPH + H+ (R00267, EC 1.1.1.42). Catalysed by isocitrate dehydrogenase: JCQ34_05420.

## Ornithine biosynthesis, glutamate => ornithine (module M00028, complete in this genome)
1) L-Glutamate => N-Acetyl-L-glutamate. Acetyl-CoA + L-Glutamate <=> CoA + N-Acetyl-L-glutamate (R00259, EC 2.3.1.1). Catalysed by amino-acid N-acetyltransferase: JCQ34_01175; glutamate N-acetyltransferase / amino-acid N-acetyltransferase: argJ (JCQ34_07200).
2) N-Acetyl-L-glutamate => N-Acetyl-L-glutamate 5-phosphate. ATP + N-Acetyl-L-glutamate <=> ADP + N-Acetyl-L-glutamate 5-phosphate (R02649, EC 2.7.2.8). Catalysed by acetylglutamate kinase: argB (JCQ34_07205).
3) N-Acetyl-L-glutamate 5-phosphate => N-Acetyl-L-glutamate 5-semialdehyde. N-Acetyl-L-glutamate 5-semialdehyde + Orthophosphate + NADP+ <=> N-Acetyl-L-glutamate 5-phosphate + NADPH + H+ (R03443, EC 1.2.1.38). Catalysed by N-acetyl-gamma-glutamyl-phosphate reductase: JCQ34_07195.
4) N-Acetyl-L-glutamate 5-semialdehyde => N-Acetylornithine. N-Acetylornithine + 2-Oxoglutarate <=> N-Acetyl-L-glutamate 5-semialdehyde + L-Glutamate (R02283, EC 2.6.1.11). Catalysed by acetylornithine/N-succinyldiaminopimelate aminotransferase: JCQ34_07210.
5) N-Acetylornithine => L-Ornithine. N-Acetylornithine + H2O <=> Acetate + L-Ornithine (R00669, EC 3.5.1.16). Catalysed by acetylornithine deacetylase: JCQ34_05125. Alternatively: N-Acetylornithine + L-Glutamate <=> L-Ornithine + N-Acetyl-L-glutamate (R02282, EC 2.3.1.35). Catalysed by glutamate N-acetyltransferase / amino-acid N-acetyltransferase: argJ.

## Leucine biosynthesis, 2-oxoisovalerate => 2-oxoisocaproate (module M00432, complete in this genome)
1) 3-Methyl-2-oxobutanoic acid + Acetyl-CoA => alpha-Isopropylmalate. alpha-Isopropylmalate + CoA <=> Acetyl-CoA + 3-Methyl-2-oxobutanoic acid + H2O (R01213, EC 2.3.3.13). Catalysed by 2-isopropylmalate synthase: leuA (JCQ34_09820).
2) alpha-Isopropylmalate => (2R,3S)-3-Isopropylmalate. alpha-Isopropylmalate <=> 2-Isopropylmaleate + H2O (R03968, EC 4.2.1.33). Catalysed by 3-isopropylmalate/(R)-2-methylmalate dehydratase large subunit: leuC (JCQ34_11355); 3-isopropylmalate/(R)-2-methylmalate dehydratase small subunit: leuD (JCQ34_11350). Then: (2R,3S)-3-Isopropylmalate <=> 2-Isopropylmaleate + H2O (R04001, EC 4.2.1.33). Catalysed by 3-isopropylmalate/(R)-2-methylmalate dehydratase large subunit: leuC; 3-isopropylmalate/(R)-2-methylmalate dehydratase small subunit: leuD.
3) (2R,3S)-3-Isopropylmalate => 4-Methyl-2-oxopentanoate. (2R,3S)-3-Isopropylmalate + NAD+ <=> (2S)-2-Isopropyl-3-oxosuccinate + NADH + H+ (R04426, EC 1.1.1.85). Catalysed by 3-isopropylmalate dehydrogenase: JCQ34_11425. Then: 4-Methyl-2-oxopentanoate + CO2 <=> (2S)-2-Isopropyl-3-oxosuccinate (R01652). Non-enzymatic.

## Isoleucine biosynthesis, pyruvate => 2-oxobutanoate (module M00535, partly present)
1) Pyruvate => (R)-2-Methylmalate. Reaction R07399.
2) (R)-2-Methylmalate => 2-Methylmaleate. (R)-2-Methylmalate <=> 2-Methylmaleate + H2O (R03896, EC 4.2.1.35). Catalysed by 3-isopropylmalate/(R)-2-methylmalate dehydratase large subunit: leuC; 3-isopropylmalate/(R)-2-methylmalate dehydratase small subunit: leuD.
3) 2-Methylmaleate => D-erythro-3-Methylmalate. 2-Methylmaleate + H2O <=> D-erythro-3-Methylmalate (R03898, EC 4.2.1.35). Catalysed by 3-isopropylmalate/(R)-2-methylmalate dehydratase large subunit: leuC; 3-isopropylmalate/(R)-2-methylmalate dehydratase small subunit: leuD.
4) D-erythro-3-Methylmalate => 2-Oxobutanoate. 2-Oxobutanoate + CO2 + NADH + H+ <=> D-erythro-3-Methylmalate + NAD+ (R00994, EC 1.1.1.85). Catalysed by 3-isopropylmalate dehydrogenase: JCQ34_11425.

## Further reactions
- L-Aspartate => 4-Phospho-L-aspartate. ATP + L-Aspartate <=> ADP + 4-Phospho-L-aspartate (R00480, EC 2.7.2.4). Catalysed by aspartate kinase: JCQ34_02645.
- 4-Phospho-L-aspartate => L-Aspartate 4-semialdehyde. L-Aspartate 4-semialdehyde + Orthophosphate + NADP+ <=> 4-Phospho-L-aspartate + NADPH + H+ (R02291, EC 1.2.1.11). Catalysed by aspartate-semialdehyde dehydrogenase: asd (JCQ34_13790).
- 2-Oxoglutarate <=> L-Glutamate. L-Alanine + 2-Oxoglutarate <=> Pyruvate + L-Glutamate (R00258, EC 2.6.1.2). Catalysed by alanine-synthesizing transaminase: JCQ34_12915, JCQ34_19065.
- Links 2-Oxoglutarate + L-Phenylalanine and L-Glutamate + Phenylpyruvate. L-Phenylalanine + 2-Oxoglutarate <=> Phenylpyruvate + L-Glutamate (R00694, EC 2.6.1.1). Catalysed by aspartate aminotransferase: JCQ34_06845, JCQ34_13665.
- Links 2-Oxoglutarate + L-Tyrosine and L-Glutamate + 3-(4-Hydroxyphenyl)pyruvate. L-Tyrosine + 2-Oxoglutarate <=> 3-(4-Hydroxyphenyl)pyruvate + L-Glutamate (R00734, EC 2.6.1.1). Catalysed by aspartate aminotransferase: JCQ34_06845, JCQ34_13665.
- 2-Oxoglutarate => Succinyl-CoA. 2-Oxoglutarate + CoA + NAD+ <=> Succinyl-CoA + CO2 + NADH + H+ (R08549, EC 1.2.1.105). Catalysed by dihydrolipoyl dehydrogenase: lpdA (JCQ34_07760); multifunctional 2-oxoglutarate metabolism enzyme: JCQ34_11980.
- 2-Oxoadipate => Glutaryl-CoA. 2-Oxoadipate + CoA + NAD+ <=> Glutaryl-CoA + CO2 + NADH + H+ (R01933, EC 1.2.1.-). Catalysed by dihydrolipoyl dehydrogenase: lpdA.
- 2-Oxoadipate <=> L-2-Aminoadipate. L-2-Aminoadipate + 2-Oxoglutarate <=> 2-Oxoadipate + L-Glutamate (R01939, EC 2.6.1.39). Catalysed by 2-aminoadipate transaminase: JCQ34_18760.
- Pyruvate => Acetyl-CoA. Pyruvate + CoA + NAD+ <=> Acetyl-CoA + CO2 + NADH + H+ (R00209, EC 1.2.1.104). Catalysed by pyruvate dehydrogenase E1 component subunit alpha: pdhA (JCQ34_15185); pyruvate dehydrogenase E1 component subunit beta: JCQ34_15180; pyruvate dehydrogenase E1 component: aceE (JCQ34_11095), aceE (JCQ34_16160); dihydrolipoyl dehydrogenase: lpdA; pyruvate dehydrogenase E2 component (dihydrolipoyllysine-residue acetyltransferase): sucB (JCQ34_07755), JCQ34_15175.
- 3-Methyl-2-oxobutanoic acid => 2-Methylpropanoyl-CoA. 3-Methyl-2-oxobutanoic acid + CoA + NAD+ <=> 2-Methylpropanoyl-CoA + CO2 + NADH + H+ (R01210, EC 1.2.1.25). Catalysed by 2-oxoisovalerate dehydrogenase E1 component subunit alpha: pdhA (JCQ34_06675), pdhA (JCQ34_14600), pdhA (JCQ34_18790); 2-oxoisovalerate dehydrogenase E1 component subunit beta: JCQ34_06680, JCQ34_14595, JCQ34_18785; dihydrolipoyl dehydrogenase: lpdA; 2-oxoisovalerate dehydrogenase E2 component (dihydrolipoyl transacylase): JCQ34_06685, JCQ34_14590, JCQ34_18780.
- 2-Oxobutanoate <=> (S)-2-Aminobutanoate. (S)-2-Aminobutanoate + 2-Oxoglutarate <=> 2-Oxobutanoate + L-Glutamate (R10991, EC 2.6.1.42). Catalysed by branched-chain amino acid aminotransferase: JCQ34_11420.
- (S)-3-Methyl-2-oxopentanoic acid => (S)-2-Methylbutanoyl-CoA. (S)-3-Methyl-2-oxopentanoic acid + CoA + NAD+ <=> (S)-2-Methylbutanoyl-CoA + CO2 + NADH + H+ (R03171, EC 1.2.1.25). Catalysed by 2-oxoisovalerate dehydrogenase E1 component subunit alpha: pdhA; 2-oxoisovalerate dehydrogenase E1 component subunit beta: JCQ34_06680, JCQ34_14595, JCQ34_18785; dihydrolipoyl dehydrogenase: lpdA; 2-oxoisovalerate dehydrogenase E2 component (dihydrolipoyl transacylase): JCQ34_06685, JCQ34_14590, JCQ34_18780.
- Oxaloacetate <=> L-Aspartate. L-Aspartate + 2-Oxoglutarate <=> Oxaloacetate + L-Glutamate (R00355, EC 2.6.1.1). Catalysed by aspartate aminotransferase: JCQ34_06845, JCQ34_13665.
- alpha-Isopropylmalate => (2R,3S)-3-Isopropylmalate. (2R,3S)-3-Isopropylmalate <=> alpha-Isopropylmalate (R10170, EC 4.2.1.33). Catalysed by 3-isopropylmalate/(R)-2-methylmalate dehydratase large subunit: leuC; 3-isopropylmalate/(R)-2-methylmalate dehydratase small subunit: leuD.
- (2R,3S)-3-Isopropylmalate => 4-Methyl-2-oxopentanoate. (2R,3S)-3-Isopropylmalate + NAD+ <=> 4-Methyl-2-oxopentanoate + CO2 + NADH + H+ (R10052, EC 1.1.1.85). Catalysed by 3-isopropylmalate dehydrogenase: JCQ34_11425.
- 4-Methyl-2-oxopentanoate <=> L-Leucine. L-Leucine + 2-Oxoglutarate <=> 4-Methyl-2-oxopentanoate + L-Glutamate (R01090, EC 2.6.1.42). Catalysed by branched-chain amino acid aminotransferase: JCQ34_11420.
- 4-Methyl-2-oxopentanoate => 3-Methylbutanoyl-CoA. 4-Methyl-2-oxopentanoate + CoA + NAD+ <=> 3-Methylbutanoyl-CoA + CO2 + NADH + H+ (R01651, EC 1.2.1.25). Catalysed by 2-oxoisovalerate dehydrogenase E1 component subunit alpha: pdhA; 2-oxoisovalerate dehydrogenase E1 component subunit beta: JCQ34_06680, JCQ34_14595, JCQ34_18785; dihydrolipoyl dehydrogenase: lpdA; 2-oxoisovalerate dehydrogenase E2 component (dihydrolipoyl transacylase): JCQ34_06685, JCQ34_14590, JCQ34_18780.
- L-Alanine <=> Pyruvate. L-Alanine + Glyoxylate <=> Pyruvate + Glycine (R00369, EC 2.6.1.-). Catalysed by 2-aminoadipate transaminase: JCQ34_18760.
- 2-(2'-Methylthio)ethylmalic acid <=> 3-(2'-Methylthio)ethylmalic acid (R08620, EC 4.2.1.170). Catalysed by 3-isopropylmalate/(R)-2-methylmalate dehydratase large subunit: leuC.
- Links 2-Oxo-5-methylthiopentanoic acid and Homomethionine. 2-Oxo-5-methylthiopentanoic acid + L-Amino acid <=> Homomethionine + 2-Oxo acid (R08622, EC 2.6.1.-). Catalysed by branched-chain amino acid aminotransferase: JCQ34_11420.
- 2-(3'-Methylthio)propylmalic acid <=> 3-(3'-Methylthio)propylmalic acid (R08624, EC 4.2.1.170). Catalysed by 3-isopropylmalate/(R)-2-methylmalate dehydratase large subunit: leuC.
- Links 2-Oxo-6-methylthiohexanoic acid and Dihomomethionine. 2-Oxo-6-methylthiohexanoic acid + L-Amino acid <=> Dihomomethionine + 2-Oxo acid (R08626, EC 2.6.1.-). Catalysed by branched-chain amino acid aminotransferase: JCQ34_11420.
- 2-(4'-Methylthio)butylmalic acid <=> 3-(4'-Methylthio)butylmalic acid (R08628, EC 4.2.1.170). Catalysed by 3-isopropylmalate/(R)-2-methylmalate dehydratase large subunit: leuC.
- 2-(5'-Methylthio)pentylmalic acid <=> 3-(5'-Methylthio)pentylmalic acid (R08634, EC 4.2.1.170). Catalysed by 3-isopropylmalate/(R)-2-methylmalate dehydratase large subunit: leuC.
- 2-(6'-Methylthio)hexylmalic acid <=> 3-(6'-Methylthio)hexylmalic acid (R08641, EC 4.2.1.170). Catalysed by 3-isopropylmalate/(R)-2-methylmalate dehydratase large subunit: leuC.
- 2-(7'-Methylthio)heptylmalic acid <=> 3-(7'-Methylthio)heptylmalic acid (R08645, EC 4.2.1.170). Catalysed by 3-isopropylmalate/(R)-2-methylmalate dehydratase large subunit: leuC.

## Modules complete in this genome
- Valine/isoleucine biosynthesis, pyruvate => valine / 2-oxobutanoate => isoleucine (M00019)
- Ornithine biosynthesis, glutamate => ornithine (M00028)
- Citrate cycle, first carbon oxidation, oxaloacetate => 2-oxoglutarate (M00010)
- Citrate cycle, second carbon oxidation, 2-oxoglutarate => oxaloacetate (M00011)
- Leucine biosynthesis, 2-oxoisovalerate => 2-oxoisocaproate (M00432)
- Pyruvate oxidation, pyruvate => acetyl-CoA (M00307)
